Alanine, aspartate and glutamate metabolism in Yarrowia lipolytica
Subsystem of Genome-scale model of Yarrowia lipolytica W29 (Wheeldon-Lab/iyali26_gem), a genome-scale metabolic model of Yarrowia lipolytica. It holds 14 reactions and 12 genes.

1. 1-pyrroline-5-carboxylate dehydrogenase, EC 1.2.1.88
   1-pyrroline-5-carboxylate + 2 H2O + NAD -> L-glutamate + NADH  (mitochondria)
   Genes: YALI1_B12993g
   Rhea 16417, 16418; KEGG R00707; MetaNetX MNXR102301

2. aspartate transaminase, EC 2.6.1.1
   2-oxoglutarate + L-aspartate <-> L-glutamate + oxaloacetate  (mitochondria)
   Genes: YALI1_B03198g or YALI1_F36966g
   Rhea 21824, 21825; KEGG R00355; MetaNetX MNXR192556

3. L-alanine transaminase, EC 2.6.1.2
   2-oxoglutarate + L-alanine <-> pyruvate + L-glutamate  (mitochondria)
   Genes: YALI1_D08125g
   Rhea 19453, 19454; KEGG R00258; MetaNetX MNXR95698

4. aspartate transaminase, EC 2.6.1.1
   2-oxoglutarate + L-aspartate <-> L-glutamate + oxaloacetate  (peroxisome)
   Genes: YALI1_B03198g or YALI1_F36966g
   Rhea 21824, 21825; KEGG R00355; MetaNetX MNXR192556

5. alanine glyoxylate aminotransferase, EC 2.6.1.44
   L-alanine + glyoxylate -> pyruvate + L-glycine  (cytoplasm)
   Genes: YALI1_E19852g
   Rhea 24248, 24249; KEGG R00369; MetaNetX MNXR95618

6. asparagine synthase (glutamine-hydrolysing), EC 6.3.5.4
   H2O + L-glutamine + ATP + L-aspartate -> H+_p+1 + L-glutamate + AMP + diphosphate + L-asparagine  (cytoplasm)
   Genes: YALI1_A13454g or YALI1_F35822g
   Rhea 12228, 12229; KEGG R00578; MetaNetX MNXR153021

7. glutamate dehydrogenase (NADP), EC 1.4.1.4
   H+_p+1 + ammonium + NADPH + 2-oxoglutarate -> H2O + NADP(+) + L-glutamate  (cytoplasm)
   Genes: YALI1_F23664g
   Rhea 11612, 11613; KEGG R00248; MetaNetX MNXR100086

8. aspartate transaminase, EC 2.6.1.1
   2-oxoglutarate + L-aspartate <-> L-glutamate + oxaloacetate  (cytoplasm)
   Genes: YALI1_B03198g or YALI1_F36966g
   Rhea 21824, 21825; KEGG R00355; MetaNetX MNXR192556

9. 3-oxalomalate glyoxylate-lyase (oxaloacetate-forming)
   3-oxalomalate + 3 H+_p+1 <-> glyoxylate + oxaloacetate  (cytoplasm)
   Rhea 22032, 22033; KEGG R00477; MetaNetX MNXR106549

10. glutamate dehydrogenase (NAD), EC 1.4.1.2
   H2O + L-glutamate + NAD -> H+_p+1 + ammonium + 2-oxoglutarate + NADH  (cytoplasm)
   Genes: YALI1_E11943g
   Rhea 15133, 15134; KEGG R00243; MetaNetX MNXR144972

11. glutamate synthase (NADH2), EC 1.4.1.14
   H+_p+1 + 2-oxoglutarate + NADH + L-glutamine -> 2 L-glutamate + NAD  (cytoplasm)
   Genes: YALI1_B26112g
   Rhea 13753, 13754; KEGG R00093; MetaNetX MNXR100289

12. glutamine synthetase, EC 6.3.1.2
   ammonium + L-glutamate + ATP -> H+_p+1 + phosphate + L-glutamine + ADP  (cytoplasm)
   Genes: YALI1_F00821g
   Rhea 16169, 16170; KEGG R00253; MetaNetX MNXR100024

13. glutaminase, EC 3.5.1.2
   H2O + L-glutamine -> ammonium + L-glutamate  (cytoplasm)
   Rhea 15889, 15890; KEGG R00256; MetaNetX MNXR100030

14. L-Glutamate:ammonia ligase (ADP-forming)
   ammonium + L-glutamate + ATP -> H+_p+1 + phosphate + L-glutamine + ADP  (cytoplasm)
   Genes: YALI1_D16151g or YALI1_F00821g
   Rhea 16169, 16170; KEGG R00253; MetaNetX MNXR100024